One subsystem of 1952582.0 (lanl/friendlyNets), a genome-scale metabolic model of Porphyromonadaceae bacterium UBA4702: 8 reactions and 4 genes.
The model file names no subsystems; reactions are grouped by the subsystem or pathway that their identifiers have in BiGG, VMH, KEGG or MetaCyc, so a group may be only a fragment of its pathway.

reaction | equation | compartment | EC | gene rule | PMID
Maltose:phosphate 1-beta-D-glucosyltransferase | Phosphate + Maltose ⇌ beta-D-Glucose 1-phosphate + D-Glucose | cytosol | 2.4.1.8 | MCI5626116.1 | -
Amylomaltase (maltotetraose) | Maltose + Maltotetraose ⇌ D-Glucose + Maltopentaose | cytosol | 2.4.1.25, 2.4.1.8, 3.2.1.20 | MCI5626844.1 | -
Amylomaltase (maltopentaose) | Maltose + Maltopentaose ⇌ Maltohexaose + D-Glucose | cytosol | 2.4.1.25, 2.4.1.8, 3.2.1.20 | MCI5626844.1 | -
Amylomaltase (maltotriose) | Amylotriose + Maltose ⇌ D-Glucose + Maltotetraose | cytosol | 2.4.1.25, 2.4.1.8, 3.2.1.20 | MCI5626844.1 | -
beta-D-Glucose 1-phosphate 1,6-phosphomutase | beta-D-Glucose 1-phosphate ⇌ beta-D-Glucose 6-phosphate | cytosol | 5.4.2.6 | MCI5626770.1 | -
Sucrose 6-phosphate fructohydrolase | 6-Phosphosucrose + H2O ⇌ D-glucose-6-phosphate + D-Fructose | cytosol | 3.2.1.26 | MCI5626330.1 | -
UDPglucose:D-fructose 2-alpha-D-glucosyltransferase | Sucrose + UDP → UDP-glucose + D-Fructose | cytosol | 2.4.1.13 | - | -
sucrose:phosphate alpha-D-glucosyltransferase | Phosphate + Sucrose → D-Fructose + Glucose-1-phosphate | cytosol | 2.4.1.7 | - | -

Genes: MCI5626844.1, MCI5626116.1, MCI5626770.1, MCI5626330.1

Subsystem: Starch and sucrose metabolism